Pathway: Tryptophan metabolism - Lawsonia intracellularis PHE/MN1-00
KEGG pathway lip00380
Organism: Lawsonia intracellularis PHE/MN1-00 (Prokaryotes > Bacteria > Thermodesulfobacteriota > Lawsonia)
Projected from a reference pathway through KEGG orthologs, so not all of it need apply to this organism.
Class: Metabolism > Amino acid metabolism

Reactions
3-Hydroxy-L-kynurenine => 3-Hydroxyanthranilate. 3-Hydroxy-L-kynurenine + H2O <=> 3-Hydroxyanthranilate + L-Alanine (R02668, EC 3.7.1.3). Catalysed by kynureninase: LI0415.
3-Hydroxyanthranilate => Cinnavalininate. 2 3-Hydroxyanthranilate + 4 Oxygen <=> Cinnavalininate + 2 Superoxide + 2 Hydrogen peroxide + 2 H+ (R02670, EC 1.11.1.6). Catalysed by catalase: katE (LI0842).
L-Formylkynurenine => Formylanthranilate. L-Formylkynurenine + H2O <=> Formylanthranilate + L-Alanine (R03936, EC 3.7.1.3). Catalysed by kynureninase: LI0415.
L-Kynurenine => Anthranilate. L-Kynurenine + H2O <=> Anthranilate + L-Alanine (R00987, EC 3.7.1.3). Catalysed by kynureninase: LI0415.
